One subsystem of B_producta (DriesClose/Validation-PaRMMoSaHN), a genome-scale metabolic model of an organism or community that the file does not name: 7 reactions and 2 genes.

1. L-Aspartate:2-oxoglutarate aminotransferase, EC 2.6.1.1
   2-Oxoglutarate + L-Aspartate <=> L-Glutamate + Oxaloacetate  (cytosol)
   Genes: OCPOBL_02380 or OCPOBL_04985
   KEGG R00355; MetaNetX MNXR96079

2. L-Phenylalanine:2-oxoglutarate aminotransferase, EC 2.6.1.1, 2.6.1.57, 2.6.1.27
   2-Oxoglutarate + L-Phenylalanine <=> L-Glutamate + Phenylpyruvate  (cytosol)
   Genes: OCPOBL_02380 or OCPOBL_04985
   MetaNetX MNXR102631

3. L-Tyrosine:2-oxoglutarate aminotransferase, EC 2.6.1.1
   2-Oxoglutarate + L-Tyrosine <=> L-Glutamate + p-hydroxyphenylpyruvate  (cytosol)
   Genes: OCPOBL_02380 or OCPOBL_04985
   KEGG R00734; MetaNetX MNXR105000

4. L-Cysteine:2-oxoglutarate aminotransferase, EC 2.6.1.1
   2-Oxoglutarate + L-Cysteine <=> L-Glutamate + Mercaptopyruvate  (cytosol)
   Genes: OCPOBL_02380 or OCPOBL_04985
   KEGG R00895, R00896; MetaNetX MNXR96990

5. L-Cysteate:2-oxoglutarate aminotransferase, EC 2.6.1.1
   2-Oxoglutarate + L-Cysteate <=> L-Glutamate + 3-Sulfopyruvate  (cytosol)
   Genes: OCPOBL_02380 or OCPOBL_04985
   KEGG R02433; MetaNetX MNXR95161

6. 3-Sulfino-L-alanine:2-oxoglutarate aminotransferase, EC 2.6.1.1
   2-Oxoglutarate + 3-Sulfinoalanine <=> L-Glutamate + 3-Sulfinopyruvate  (cytosol)
   Genes: OCPOBL_02380 or OCPOBL_04985
   KEGG R02619; MetaNetX MNXR107620

7. L-erythro-4-Hydroxyglutamate:2-oxoglutarate aminotransferase, EC 2.6.1.1
   2-Oxoglutarate + (2S,4R)-2-amino-4-hydroxypentanedioate <=> L-Glutamate + (2R)-2-hydroxy-4-oxopentanedioate  (cytosol)
   Genes: OCPOBL_02380 or OCPOBL_04985

Subsystem: L-aspartate degradation II